Biosynthesis of secondary metabolites - Xylella fastidiosa MUL0034 (part 2 of 2)
KEGG pathway xfl01110
Organism: Xylella fastidiosa MUL0034 (Prokaryotes > Bacteria > other Gammaproteobacteria > Xylella)
The steps and any description are KEGG's general ones. This genome's genes are matched to them by orthology.
Only part of this genome's gene assignments is listed here.

[Further reactions]
- Indoleglycerol phosphate <=> Indole. Indoleglycerol phosphate <=> Indole + D-Glyceraldehyde 3-phosphate (R02340, EC 4.2.1.20). Catalysed by tryptophan synthase alpha chain: trpA; tryptophan synthase beta chain: P303_02655.
- L-Methionine <=> S-Adenosyl-L-methionine. Orthophosphate + Diphosphate + S-Adenosyl-L-methionine <=> ATP + L-Methionine + H2O (R00177, EC 2.5.1.6). Catalysed by S-adenosylmethionine synthetase: P303_08500.
- Prephenate <=> L-Arogenate. Oxaloacetate + L-Arogenate <=> L-Aspartate + Prephenate (R01731, EC 2.6.1.57). Catalysed by aromatic-amino-acid transaminase: P303_11815.
- L-Arogenate <=> L-Phenylalanine. L-Arogenate <=> L-Phenylalanine + H2O + CO2 (R00691, EC 4.2.1.51). Catalysed by chorismate mutase / prephenate dehydratase: P303_06500.
- O-Acetyl-L-serine + Hydrogen sulfide <=> L-Cysteine. O-Acetyl-L-serine + Hydrogen sulfide <=> L-Cysteine + Acetate (R00897, EC 2.5.1.47). Catalysed by cysteine synthase: P303_00645, P303_11425.
- L-Glutamate + L-Cysteine => gamma-L-Glutamyl-L-cysteine. ATP + L-Glutamate + L-Cysteine <=> ADP + Orthophosphate + gamma-L-Glutamyl-L-cysteine (R00894, EC 6.3.2.2). Catalysed by glutamate---cysteine ligase: P303_03185.
- trans,trans-Farnesyl diphosphate <=> di-trans,poly-cis-Undecaprenyl diphosphate. trans,trans-Farnesyl diphosphate + 8 Isopentenyl diphosphate <=> di-trans,poly-cis-Undecaprenyl diphosphate + 8 Diphosphate (R06447, EC 2.5.1.31). Catalysed by undecaprenyl diphosphate synthase: P303_01115.
- trans,trans-Farnesyl diphosphate <=> all-trans-Octaprenyl diphosphate. trans,trans-Farnesyl diphosphate + 5 Isopentenyl diphosphate <=> all-trans-Octaprenyl diphosphate + 5 Diphosphate (R09248, EC 2.5.1.90). Catalysed by octaprenyl-diphosphate synthase: P303_03020.
- Acyl-carrier protein + Malonyl-CoA <=> Malonyl-[acyl-carrier protein]. Malonyl-CoA + Acyl-carrier protein <=> CoA + Malonyl-[acyl-carrier protein] (R01626, EC 2.3.1.39). Catalysed by [acyl-carrier-protein] S-malonyltransferase: P303_07265.
- Acetyl-CoA <=> Malonyl-CoA. ATP + Acetyl-CoA + HCO3- <=> ADP + Orthophosphate + Malonyl-CoA (R00742, EC 6.4.1.2). Catalysed by acetyl-CoA carboxylase, biotin carboxylase subunit: P303_11760; acetyl-CoA carboxylase carboxyl transferase subunit alpha: P303_11070; acetyl-CoA carboxylase carboxyl transferase subunit beta: P303_03355; acetyl-CoA carboxylase biotin carboxyl carrier protein: P303_11765.
- Acetate <=> Acetyl-CoA. ATP + Acetate + CoA <=> AMP + Diphosphate + Acetyl-CoA (R00235, EC 6.2.1.1). Catalysed by acetyl-CoA synthetase: P303_06170.
- cis-beta-D-Glucosyl-2-hydroxycinnamate <=> cis-2-Hydroxycinnamate. cis-beta-D-Glucosyl-2-hydroxycinnamate + H2O <=> cis-2-Hydroxycinnamate + D-Glucose (R04998, EC 3.2.1.21). Catalysed by beta-glucosidase: P303_00710, P303_08280.
- Malonyl-CoA <=> Dodecanoyl-[acyl-carrier protein]. Malonyl-CoA + Acetyl-CoA <=> Dodecanoyl-[acyl-carrier protein] (R11671). Catalysed by 3-oxoacyl-[acyl-carrier protein] reductase: P303_07260, P303_11200; [acyl-carrier-protein] S-malonyltransferase: P303_07265.
- Pyruvate <=> Phosphoenolpyruvate. ATP + Pyruvate + H2O <=> AMP + Phosphoenolpyruvate + Orthophosphate (R00199, EC 2.7.9.2). Catalysed by pyruvate, water dikinase: P303_02160.
- Pyruvate <=> Phosphoenolpyruvate. ATP + Pyruvate <=> ADP + Phosphoenolpyruvate (R00200, EC 2.7.1.40). Catalysed by pyruvate kinase: P303_00615.
- Pyruvate <=> Acetyl-CoA. Pyruvate + CoA + NAD+ <=> Acetyl-CoA + CO2 + NADH + H+ (R00209, EC 1.2.1.104). Catalysed by pyruvate dehydrogenase E1 component: aceE (P303_07270); dihydrolipoyl dehydrogenase: P303_00805, P303_03750; pyruvate dehydrogenase E2 component (dihydrolipoyllysine-residue acetyltransferase): P303_00810.
- Sinapyl alcohol <=> Syringyl lignin (R03919, EC 1.11.1.21). Catalysed by catalase-peroxidase: P303_06070.
- L-Tyrosine <=> 3-(4-Hydroxyphenyl)pyruvate. L-Tyrosine + 2-Oxoglutarate <=> 3-(4-Hydroxyphenyl)pyruvate + L-Glutamate (R00734, EC 2.6.1.57, 2.6.1.9). Catalysed by histidinol-phosphate aminotransferase: P303_06005; aromatic-amino-acid transaminase: P303_11815.
- Coniferyl alcohol <=> Guaiacyl lignin (R02596, EC 1.11.1.21). Catalysed by catalase-peroxidase: P303_06070.
- 4-Coumaryl alcohol <=> p-Hydroxyphenyl lignin (R04007, EC 1.11.1.21). Catalysed by catalase-peroxidase: P303_06070.
- Dimethylallyl diphosphate <=> tRNA containing 6-isopentenyladenosine. Dimethylallyl diphosphate + tRNA adenine <=> Diphosphate + tRNA containing 6-isopentenyladenosine (R01122, EC 2.5.1.75). Catalysed by tRNA dimethylallyltransferase: miaA (P303_11600).
- Dimethylallyl diphosphate <=> 1-Hydroxy-2-methyl-2-butenyl 4-diphosphate. Dimethylallyl diphosphate + 2 Oxidized ferredoxin + H2O <=> 1-Hydroxy-2-methyl-2-butenyl 4-diphosphate + 2 Reduced ferredoxin + 2 H+ (R08210, EC 1.17.7.4). Catalysed by 4-hydroxy-3-methylbut-2-en-1-yl diphosphate reductase: P303_06915.
- Menaquinone <=> Menaquinol. Menaquinone + H+ + NADH <=> Menaquinol + NAD+ (R02964, EC 1.6.5.2). Catalysed by NAD(P)H dehydrogenase (quinone): P303_01410, P303_01590; NAD(P)H dehydrogenase (quinone): P303_10870.
- Phylloquinol <=> Phylloquinone. Phylloquinone + NADH + H+ <=> Phylloquinol + NAD+ (R03816, EC 1.6.5.2). Catalysed by NAD(P)H dehydrogenase (quinone): P303_01410, P303_01590; NAD(P)H dehydrogenase (quinone): P303_10870.
- L-Valine <=> 3-Methyl-2-oxobutanoic acid. L-Valine + Pyruvate <=> 3-Methyl-2-oxobutanoic acid + L-Alanine (R01215, EC 2.6.1.66). Catalysed by alanine-synthesizing transaminase: P303_06795.
- 2-Oxoglutarate <=> Succinyl-CoA. 2-Oxoglutarate + CoA + NAD+ <=> Succinyl-CoA + CO2 + NADH + H+ (R08549, EC 1.2.1.105). Catalysed by 2-oxoglutarate dehydrogenase E1 component: P303_03765; dihydrolipoyl dehydrogenase: P303_00805, P303_03750; 2-oxoglutarate dehydrogenase E2 component (dihydrolipoamide succinyltransferase): P303_03760.
- L-Glutamate <=> 2-Oxoglutarate. 2 L-Glutamate + NADP+ <=> L-Glutamine + 2-Oxoglutarate + NADPH + H+ (R00114, EC 1.4.1.13). Catalysed by glutamate synthase (NADPH) large chain: gltB (P303_12190); glutamate synthase (NADPH) small chain: P303_12195.
- L-Glutamate <=> L-Glutamyl 5-phosphate. ATP + L-Glutamate <=> ADP + L-Glutamyl 5-phosphate (R00239, EC 2.7.2.11). Catalysed by glutamate 5-kinase: P303_00915.
- L-Glutamate <=> N-Acetyl-L-glutamate. Acetyl-CoA + L-Glutamate <=> CoA + N-Acetyl-L-glutamate (R00259, EC 2.3.1.1). Catalysed by bifunctional N-acetylglutamate synthase/kinase: P303_00900.
- N-Acetyl-L-glutamate <=> N-Acetyl-L-glutamate 5-phosphate. ATP + N-Acetyl-L-glutamate <=> ADP + N-Acetyl-L-glutamate 5-phosphate (R02649, EC 2.7.2.8). Catalysed by bifunctional N-acetylglutamate synthase/kinase: P303_00900.
- Uroporphyrinogen I <=> Coproporphyrinogen I. Uroporphyrinogen I <=> Coproporphyrinogen I + 4 CO2 (R04972, EC 4.1.1.37). Catalysed by uroporphyrinogen decarboxylase: hemE.
- Heme <=> Heme O. Heme + H2O + trans,trans-Farnesyl diphosphate <=> Heme O + Diphosphate (R07411, EC 2.5.1.141). Catalysed by heme o synthase: P303_02575.
- Heme O <=> Heme A. Heme O + H2O + 2 Acceptor <=> Heme A + 2 Reduced acceptor (R07412, EC 1.17.99.9). Catalysed by heme a synthase: P303_02570.
- 3-Phospho-D-glycerate <=> 3-Phosphonooxypyruvate. 3-Phospho-D-glycerate + NAD+ <=> 3-Phosphonooxypyruvate + NADH + H+ (R01513, EC 1.1.1.95). Catalysed by D-3-phosphoglycerate dehydrogenase / 2-oxoglutarate reductase: P303_05950.
- L-Serine <=> Pyruvate. L-Serine <=> Pyruvate + Ammonia (R00220, EC 4.3.1.19). Catalysed by threonine dehydratase: P303_09145.
- O-Phospho-L-serine <=> 3-Phosphonooxypyruvate. O-Phospho-L-serine + 2-Oxoglutarate <=> 3-Phosphonooxypyruvate + L-Glutamate (R04173, EC 2.6.1.52). Catalysed by phosphoserine aminotransferase: P303_06505.
- L-Serine <=> L-Cysteine. L-Serine + Hydrogen sulfide <=> L-Cysteine + H2O (R00891, EC 4.2.1.22). Catalysed by cystathionine beta-synthase: P303_07495.
- L-Serine <=> L-Cystathionine. L-Serine + L-Homocysteine <=> L-Cystathionine + H2O (R01290, EC 4.2.1.22). Catalysed by cystathionine beta-synthase: P303_07495.
- 2-(2'-Methylthio)ethylmalic acid <=> 3-(2'-Methylthio)ethylmalic acid (R08620, EC 4.2.1.170). Catalysed by 3-isopropylmalate/(R)-2-methylmalate dehydratase large subunit: P303_06710.
- 2-Oxo-5-methylthiopentanoic acid <=> Homomethionine. 2-Oxo-5-methylthiopentanoic acid + L-Amino acid <=> Homomethionine + 2-Oxo acid (R08622, EC 2.6.1.-). Catalysed by branched-chain amino acid aminotransferase: P303_04195.
- L-Homocysteine <=> L-Methionine. 5-Methyltetrahydropteroyltri-L-glutamate + L-Homocysteine <=> Tetrahydropteroyltri-L-glutamate + L-Methionine (R04405, EC 2.1.1.14). Catalysed by 5-methyltetrahydropteroyltriglutamate--homocysteine methyltransferase: P303_06240.
- 2-Phospho-D-glycerate <=> Phosphoenolpyruvate. 2-Phospho-D-glycerate <=> Phosphoenolpyruvate + H2O (R00658, EC 4.2.1.11). Catalysed by enolase 1/2/3: eno (P303_02275).
- 2-Phospho-D-glycerate <=> 3-Phospho-D-glycerate (R01518, EC 5.4.2.11). Catalysed by 2,3-bisphosphoglycerate-dependent phosphoglycerate mutase: gpmA (P303_04715).
- Ammonia <=> L-Glutamine. L-Glutamine + H2O <=> L-Glutamate + Ammonia (R00256, EC 6.3.5.5). Catalysed by carbamoyl-phosphate synthase large subunit: carB; carbamoyl-phosphate synthase small subunit: P303_01460.
- L-Proline <=> (S)-1-Pyrroline-5-carboxylate. L-Proline + NAD+ <=> (S)-1-Pyrroline-5-carboxylate + NADH + H+ (R01248, EC 1.5.1.2). Catalysed by pyrroline-5-carboxylate reductase: P303_12185.
- L-Proline <=> (S)-1-Pyrroline-5-carboxylate. L-Proline + NADP+ <=> (S)-1-Pyrroline-5-carboxylate + NADPH + H+ (R01251, EC 1.5.1.2). Catalysed by pyrroline-5-carboxylate reductase: P303_12185.
- ATP + Glycerol <=> ADP + sn-Glycerol 3-phosphate (R00847, EC 2.7.1.30). Catalysed by glycerol kinase: glpK (P303_06225).
- Links Triacylglycerol and 1,2-Diacyl-sn-glycerol. Triacylglycerol + H2O <=> 1,2-Diacyl-sn-glycerol + Fatty acid (R02250, EC 3.1.1.3). Catalysed by triacylglycerol lipase: P303_01810.
- CDP-diacylglycerol <=> Phosphatidylserine. CDP-diacylglycerol + L-Serine <=> CMP + Phosphatidylserine (R01800, EC 2.7.8.8). Catalysed by CDP-diacylglycerol---serine O-phosphatidyltransferase: P303_08265.
- Phosphatidylserine <=> Phosphatidylethanolamine. Phosphatidylserine <=> Phosphatidylethanolamine + CO2 (R02055, EC 4.1.1.65). Catalysed by phosphatidylserine decarboxylase: P303_02600.
- Phosphatidate <=> CDP-diacylglycerol. CTP + Phosphatidate <=> Diphosphate + CDP-diacylglycerol (R01799, EC 2.7.7.41). Catalysed by phosphatidate cytidylyltransferase: P303_01110.
- 1,2-Diacyl-sn-glycerol <=> Phosphatidate. ATP + 1,2-Diacyl-sn-glycerol <=> ADP + Phosphatidate (R02240, EC 2.7.1.107). Catalysed by diacylglycerol kinase (ATP): P303_06545.
- ADP <=> ATP. ATP + NDP <=> ADP + Nucleoside triphosphate (R00331, EC 2.7.4.6). Catalysed by nucleoside-diphosphate kinase: P303_08205.
- N-Acetyl-L-glutamate 5-semialdehyde <=> N-Acetyl-L-glutamate 5-phosphate. N-Acetyl-L-glutamate 5-semialdehyde + Orthophosphate + NADP+ <=> N-Acetyl-L-glutamate 5-phosphate + NADPH + H+ (R03443, EC 1.2.1.38). Catalysed by N-acetyl-gamma-glutamyl-phosphate reductase: P303_00905.
- S-Adenosylmethioninamine + Putrescine <=> Spermidine. S-Adenosylmethioninamine + Putrescine <=> 5'-Methylthioadenosine + Spermidine (R01920, EC 2.5.1.16). Catalysed by spermidine synthase: P303_11350.
- sn-Glycerol 3-phosphate <=> Glycerone phosphate. sn-Glycerol 3-phosphate + NAD+ <=> Glycerone phosphate + NADH + H+ (R00842, EC 1.1.1.94). Catalysed by glycerol-3-phosphate dehydrogenase (NAD(P)+): P303_09250.
- sn-Glycerol 3-phosphate <=> Glycerone phosphate. sn-Glycerol 3-phosphate + NADP+ <=> Glycerone phosphate + NADPH + H+ (R00844, EC 1.1.1.94). Catalysed by glycerol-3-phosphate dehydrogenase (NAD(P)+): P303_09250.
- sn-Glycerol 3-phosphate <=> Glycerone phosphate. sn-Glycerol 3-phosphate + FAD <=> Glycerone phosphate + FADH2 (R00848, EC 1.1.5.3). Catalysed by glycerol-3-phosphate dehydrogenase: P303_06215.
- sn-Glycerol 3-phosphate <=> 1-Acyl-sn-glycerol 3-phosphate. sn-Glycerol 3-phosphate + Acyl-CoA <=> 1-Acyl-sn-glycerol 3-phosphate + CoA (R00851, EC 2.3.1.15). Catalysed by glycerol-3-phosphate O-acyltransferase: P303_01035.
- D-Ribulose 5-phosphate <=> D-Xylulose 5-phosphate (R01529, EC 5.1.3.1). Catalysed by ribulose-phosphate 3-epimerase: P303_11050.
- 2-Polyprenyl-6-methoxyphenol <=> 2-Polyprenyl-6-methoxy-1,4-benzoquinone. 2-Polyprenyl-6-methoxyphenol + Oxygen <=> 2-Polyprenyl-6-methoxy-1,4-benzoquinone + H2O (R08773, EC 1.14.13.-). Catalysed by 2-octaprenyl-6-methoxyphenol hydroxylase: P303_00665.
- 2-Polyprenyl-6-methoxy-1,4-benzoquinone <=> 2-Polyprenyl-3-methyl-6-methoxy-1,4-benzoquinone. 2-Polyprenyl-6-methoxy-1,4-benzoquinone + S-Adenosyl-L-methionine <=> 2-Polyprenyl-3-methyl-6-methoxy-1,4-benzoquinone + S-Adenosyl-L-homocysteine (R08774). Catalysed by demethylmenaquinone methyltransferase / 2-methoxy-6-polyprenyl-1,4-benzoquinol methylase: ubiE.
- 2-Polyprenyl-3-methyl-6-methoxy-1,4-benzoquinone <=> 2-Polyprenyl-3-methyl-5-hydroxy-6-methoxy-1,4-benzoquinone. 2-Polyprenyl-3-methyl-6-methoxy-1,4-benzoquinone + Reduced acceptor + Oxygen <=> 2-Polyprenyl-3-methyl-5-hydroxy-6-methoxy-1,4-benzoquinone + Acceptor + H2O (R08775, EC 1.14.13.-). Catalysed by 3-demethoxyubiquinol 3-hydroxylase: P303_00660; 3-demethoxyubiquinol 3-hydroxylase: P303_03710.
- D-Fructose 6-phosphate <=> D-Fructose 1,6-bisphosphate. ATP + D-Fructose 6-phosphate <=> ADP + D-Fructose 1,6-bisphosphate (R00756, EC 2.7.1.11). Catalysed by ATP-dependent phosphofructokinase / diphosphate-dependent phosphofructokinase: P303_10720.
- D-Fructose 1,6-bisphosphate <=> Glycerone phosphate + D-Glyceraldehyde 3-phosphate (R01068, EC 4.1.2.13). Catalysed by fructose-bisphosphate aldolase, class I: P303_00625.
- D-Glyceraldehyde 3-phosphate <=> Glycerone phosphate (R01015, EC 5.3.1.1). Catalysed by triosephosphate isomerase (TIM): P303_10580.
- D-Glyceraldehyde 3-phosphate <=> 3-Phospho-D-glyceroyl phosphate. D-Glyceraldehyde 3-phosphate + Orthophosphate + NAD+ <=> 3-Phospho-D-glyceroyl phosphate + NADH + H+ (R01061, EC 1.2.1.12). Catalysed by glyceraldehyde 3-phosphate dehydrogenase (phosphorylating): P303_08210.
- D-Ribose 5-phosphate <=> 5-Phospho-alpha-D-ribose 1-diphosphate. ATP + D-Ribose 5-phosphate <=> AMP + 5-Phospho-alpha-D-ribose 1-diphosphate (R01049, EC 2.7.6.1). Catalysed by ribose-phosphate pyrophosphokinase: P303_12455.
- D-Ribose 5-phosphate <=> D-Ribulose 5-phosphate (R01056, EC 5.3.1.6). Catalysed by ribose 5-phosphate isomerase A: P303_04120.
- D-Fructose 6-phosphate <=> D-Fructose 1,6-bisphosphate. Diphosphate + D-Fructose 6-phosphate <=> Orthophosphate + D-Fructose 1,6-bisphosphate (R00764, EC 2.7.1.90). Catalysed by ATP-dependent phosphofructokinase / diphosphate-dependent phosphofructokinase: P303_10720.
- 2-Oxoadipate <=> Glutaryl-CoA. 2-Oxoadipate + CoA + NAD+ <=> Glutaryl-CoA + CO2 + NADH + H+ (R01933, EC 1.2.1.-). Catalysed by dihydrolipoyl dehydrogenase: P303_00805, P303_03750; 2-oxoglutarate dehydrogenase E2 component (dihydrolipoamide succinyltransferase): P303_03760.
- Indole <=> L-Tryptophan. L-Serine + Indole <=> L-Tryptophan + H2O (R00674, EC 4.2.1.20). Catalysed by tryptophan synthase alpha chain: trpA; tryptophan synthase beta chain: P303_02655.
- S-Adenosyl-L-methionine <=> S-Adenosylmethioninamine. S-Adenosyl-L-methionine + H+ <=> S-Adenosylmethioninamine + CO2 (R00178, EC 4.1.1.50). Catalysed by S-adenosylmethionine decarboxylase: P303_03715.
- L-Arginine <=> Urea + L-Ornithine. L-Arginine + H2O <=> L-Ornithine + Urea (R00551, EC 3.5.3.1). Catalysed by arginase: P303_02120.
- L-Arginine <=> Agmatine. L-Arginine <=> Agmatine + CO2 (R00566, EC 4.1.1.19). Catalysed by arginine decarboxylase: P303_11345.
- Prephenate <=> 3-(4-Hydroxyphenyl)pyruvate. Prephenate + NAD+ <=> 3-(4-Hydroxyphenyl)pyruvate + CO2 + NADH + H+ (R01728, EC 1.3.1.12). Catalysed by prephenate dehydrogenase: P303_06555.
- Isocitrate <=> 2-Oxoglutarate. Isocitrate + NAD+ <=> 2-Oxoglutarate + CO2 + NADH + H+ (R00709, EC 1.1.1.41). Catalysed by isocitrate dehydrogenase (NAD+): P303_12670.
- Isocitrate <=> Oxalosuccinate. Isocitrate + NADP+ <=> Oxalosuccinate + NADPH + H+ (R01899, EC 1.1.1.42). Catalysed by isocitrate dehydrogenase: P303_12230.
- Oxalosuccinate <=> 2-Oxoglutarate. Oxalosuccinate <=> 2-Oxoglutarate + CO2 (R00268, EC 1.1.1.42). Catalysed by isocitrate dehydrogenase: P303_12230.
- (S)-Malate <=> Oxaloacetate. (S)-Malate + Quinone <=> Oxaloacetate + Hydroquinone (R00361, EC 1.1.5.4). Catalysed by malate dehydrogenase (quinone): P303_10100.
- (S)-Malate <=> Fumarate. (S)-Malate <=> Fumarate + H2O (R01082, EC 4.2.1.2). Catalysed by fumarate hydratase, class I: P303_04985; fumarate hydratase, class II: P303_03785.
- D-Glucose 1-phosphate <=> alpha-D-Glucose 6-phosphate (R00959, EC 5.4.2.2). Catalysed by phosphomannomutase / phosphoglucomutase: P303_10770, P303_11310.
- alpha-D-Glucose 6-phosphate <=> beta-D-Glucose 6-phosphate (R02739, EC 5.1.3.15, 5.3.1.9). Catalysed by glucose-6-phosphate 1-epimerase: P303_06235; glucose-6-phosphate isomerase: P303_10925.
- beta-D-Glucose 6-phosphate <=> D-Glucono-1,5-lactone 6-phosphate. beta-D-Glucose 6-phosphate + NADP+ <=> D-Glucono-1,5-lactone 6-phosphate + NADPH + H+ (R02736, EC 1.1.1.363, 1.1.1.49). Catalysed by glucose-6-phosphate 1-dehydrogenase: P303_01190.
- D-Glucono-1,5-lactone 6-phosphate <=> 6-Phospho-D-gluconate. D-Glucono-1,5-lactone 6-phosphate + H2O <=> 6-Phospho-D-gluconate (R02035, EC 3.1.1.31). Catalysed by 6-phosphogluconolactonase: P303_01180.
- beta-D-Glucose 6-phosphate <=> D-Glucono-1,5-lactone 6-phosphate. beta-D-Glucose 6-phosphate + NAD+ <=> D-Glucono-1,5-lactone 6-phosphate + NADH + H+ (R10907, EC 1.1.1.363). Catalysed by glucose-6-phosphate 1-dehydrogenase: P303_01190.
- alpha-D-Glucose 6-phosphate <=> beta-D-Fructose 6-phosphate (R02740, EC 5.3.1.9). Catalysed by glucose-6-phosphate isomerase: P303_10925.
- alpha-D-Glucose 6-phosphate <=> D-Fructose 6-phosphate (R13199, EC 5.3.1.9). Catalysed by glucose-6-phosphate isomerase: P303_10925.
- D-Glucose 1-phosphate <=> D-Glucose 6-phosphate (R08639, EC 5.4.2.2). Catalysed by phosphomannomutase / phosphoglucomutase: P303_10770, P303_11310.
- D-Glucose 6-phosphate <=> D-Glucose. ATP + D-Glucose <=> ADP + D-Glucose 6-phosphate (R00299, EC 2.7.1.2). Catalysed by glucokinase: P303_01185, P303_03325.
- D-Glucono-1,5-lactone <=> D-Gluconic acid. D-Glucono-1,5-lactone + H2O <=> D-Gluconic acid (R01519, EC 3.1.1.17). Catalysed by gluconolactonase: P303_02300.
- D-Glucose 6-phosphate <=> D-Fructose 6-phosphate (R00771, EC 5.3.1.9). Catalysed by glucose-6-phosphate isomerase: P303_10925.
- 1D-myo-Inositol 3-phosphate <=> myo-Inositol. 1D-myo-Inositol 3-phosphate + H2O <=> myo-Inositol + Orthophosphate (R01187, EC 3.1.3.25). Catalysed by myo-inositol-1(or 4)-monophosphatase: P303_07210.
- L-Homoserine <=> O-Succinyl-L-homoserine. Succinyl-CoA + L-Homoserine <=> CoA + O-Succinyl-L-homoserine (R01777, EC 2.3.1.46). Catalysed by homoserine O-acetyltransferase/O-succinyltransferase: P303_00790, P303_07165.
- O-Succinyl-L-homoserine <=> Succinate + L-Cystathionine. O-Succinyl-L-homoserine + L-Cysteine <=> L-Cystathionine + Succinate (R03260, EC 2.5.1.48). Catalysed by cystathionine gamma-synthase: P303_00795.
- Succinate <=> Succinyl-CoA. ATP + Succinate + CoA <=> ADP + Orthophosphate + Succinyl-CoA (R00405, EC 6.2.1.5). Catalysed by succinyl-CoA synthetase alpha subunit: P303_12905; succinyl-CoA synthetase beta subunit: sucC (P303_12910).
- Succinate <=> Fumarate. Quinone + Succinate <=> Hydroquinone + Fumarate (R02164, EC 1.3.5.1). Catalysed by succinate dehydrogenase flavoprotein subunit: P303_01220; succinate dehydrogenase iron-sulfur subunit: sdhB (P303_01225); succinate dehydrogenase cytochrome b subunit: P303_01210; succinate dehydrogenase membrane anchor subunit: P303_01215.
- L-Threonine <=> 2-Oxobutanoate. L-Threonine <=> 2-Oxobutanoate + Ammonia (R00996, EC 4.3.1.19). Catalysed by threonine dehydratase: P303_09145.
- Fe-coproporphyrin III <=> Coproporphyrin III. Fe-coproporphyrin III + 2 H+ <=> Coproporphyrin III + Fe2+ (R11329, EC 4.99.1.9). Catalysed by protoporphyrin/coproporphyrin ferrochelatase: P303_07650.
- AMP <=> ADP. ATP + AMP <=> 2 ADP (R00127, EC 2.7.4.3). Catalysed by adenylate kinase: P303_10715.
- IMP <=> 1-(5'-Phosphoribosyl)-5-formamido-4-imidazolecarboxamide. IMP + H2O <=> 1-(5'-Phosphoribosyl)-5-formamido-4-imidazolecarboxamide (R01127, EC 3.5.4.10). Catalysed by phosphoribosylaminoimidazolecarboxamide formyltransferase / IMP cyclohydrolase: purH (P303_04300).
- IMP <=> Xanthosine 5'-phosphate. IMP + NAD+ + H2O <=> Xanthosine 5'-phosphate + NADH + H+ (R01130, EC 1.1.1.205). Catalysed by IMP dehydrogenase: P303_06980.
- Xanthosine 5'-phosphate <=> Xanthine. Xanthosine 5'-phosphate + Diphosphate <=> Xanthine + 5-Phospho-alpha-D-ribose 1-diphosphate (R02142, EC 2.4.2.8). Catalysed by hypoxanthine phosphoribosyltransferase: P303_06625.
- Xanthosine 5'-phosphate <=> Xanthosine. Xanthosine 5'-phosphate + H2O <=> Xanthosine + Orthophosphate (R02719, EC 3.1.3.5). Catalysed by 5'-nucleotidase: P303_03910; 5'/3'-nucleotidase: surE (P303_00775).
- L-Asparagine <=> L-Aspartate. L-Asparagine + H2O <=> L-Aspartate + Ammonia (R00485, EC 3.5.1.1). Catalysed by L-asparaginase: P303_01405.
- Sulfate <=> Adenylyl sulfate. ATP + Sulfate <=> Diphosphate + Adenylyl sulfate (R00529, EC 2.7.7.4). Catalysed by bifunctional enzyme CysN/CysC: P303_03520; sulfate adenylyltransferase subunit 2: P303_03515.
- L-Asparagine <=> L-Aspartate. ATP + L-Aspartate + L-Glutamine + H2O <=> AMP + Diphosphate + L-Asparagine + L-Glutamate (R00578, EC 6.3.5.4). Catalysed by asparagine synthase (glutamine-hydrolysing): asnB (P303_11475).
- N-Acetylornithine <=> L-Ornithine. N-Acetylornithine + H2O <=> Acetate + L-Ornithine (R00669, EC 3.5.1.16). Catalysed by acetylornithine deacetylase: P303_00895.
- Ethanol <=> Acetaldehyde. Ethanol + NADP+ <=> Acetaldehyde + NADPH + H+ (R00746, EC 1.1.1.2). Catalysed by alcohol dehydrogenase (NADP+): P303_01600, P303_06760.
- 5-Phosphoribosylamine <=> 5-Phospho-alpha-D-ribose 1-diphosphate. 5-Phosphoribosylamine + Diphosphate + L-Glutamate <=> L-Glutamine + 5-Phospho-alpha-D-ribose 1-diphosphate + H2O (R01072, EC 2.4.2.14). Catalysed by amidophosphoribosyltransferase: P303_04440.
- L-Leucine <=> 4-Methyl-2-oxopentanoate. L-Leucine + 2-Oxoglutarate <=> 4-Methyl-2-oxopentanoate + L-Glutamate (R01090, EC 2.6.1.42). Catalysed by branched-chain amino acid aminotransferase: P303_04195.
- Butanoyl-CoA <=> Crotonoyl-CoA. Butanoyl-CoA + NAD+ <=> Crotonoyl-CoA + NADH + H+ (R01171, EC 1.3.1.44). Catalysed by enoyl-[acyl-carrier protein] reductase / trans-2-enoyl-CoA reductase (NAD+): P303_09075.
- beta-D-Glucose <=> beta-D-Glucose 6-phosphate. ATP + beta-D-Glucose <=> ADP + beta-D-Glucose 6-phosphate (R01600, EC 2.7.1.2). Catalysed by glucokinase: P303_01185, P303_03325.
- alpha-D-Glucose <=> alpha-D-Glucose 6-phosphate. ATP + alpha-D-Glucose <=> ADP + alpha-D-Glucose 6-phosphate (R01786, EC 2.7.1.2). Catalysed by glucokinase: P303_01185, P303_03325.
- N-Acetylornithine <=> N-Acetyl-L-glutamate 5-semialdehyde. N-Acetylornithine + 2-Oxoglutarate <=> N-Acetyl-L-glutamate 5-semialdehyde + L-Glutamate (R02283, EC 2.6.1.11). Catalysed by acetylornithine/N-succinyldiaminopimelate aminotransferase: P303_03175.
- Prunasin <=> Mandelonitrile. Prunasin + H2O <=> Mandelonitrile + D-Glucose (R02558, EC 3.2.1.21). Catalysed by beta-glucosidase: P303_00710, P303_08280.
- Tropine <=> Tropinone. Tropine + NADP+ <=> Tropinone + NADPH + H+ (R02832, EC 1.1.1.206). Catalysed by tropinone reductase I: P303_10205.
- Prunasin <=> Amygdalin. Prunasin + D-Glucose <=> Amygdalin + H2O (R02985, EC 3.2.1.21). Catalysed by beta-glucosidase: P303_00710, P303_08280.
- 5-Phosphoribosylamine <=> 5'-Phosphoribosylglycinamide. ATP + 5-Phosphoribosylamine + Glycine <=> ADP + Orthophosphate + 5'-Phosphoribosylglycinamide (R04144, EC 6.3.4.13). Catalysed by phosphoribosylamine---glycine ligase: P303_04295.
- 5'-Phosphoribosylglycinamide <=> 5'-Phosphoribosyl-N-formylglycinamide. 10-Formyltetrahydrofolate + 5'-Phosphoribosylglycinamide <=> Tetrahydrofolate + 5'-Phosphoribosyl-N-formylglycinamide (R04325, EC 2.1.2.2). Catalysed by phosphoribosylglycinamide formyltransferase 1: purN (P303_07585).
- 5'-Phosphoribosyl-N-formylglycinamide <=> 2-(Formamido)-N1-(5'-phosphoribosyl)acetamidine. ATP + 5'-Phosphoribosyl-N-formylglycinamide + L-Glutamine + H2O <=> ADP + Orthophosphate + 2-(Formamido)-N1-(5'-phosphoribosyl)acetamidine + L-Glutamate (R04463, EC 6.3.5.3). Catalysed by phosphoribosylformylglycinamidine synthase: P303_03155.
- 2-(Formamido)-N1-(5'-phosphoribosyl)acetamidine <=> Aminoimidazole ribotide. ATP + 2-(Formamido)-N1-(5'-phosphoribosyl)acetamidine <=> ADP + Orthophosphate + Aminoimidazole ribotide (R04208, EC 6.3.3.1). Catalysed by phosphoribosylformylglycinamidine cyclo-ligase: P303_07580.
- Aminoimidazole ribotide <=> 5-Carboxyamino-1-(5-phospho-D-ribosyl)imidazole. ATP + Aminoimidazole ribotide + HCO3- <=> ADP + Orthophosphate + 5-Carboxyamino-1-(5-phospho-D-ribosyl)imidazole (R07404, EC 6.3.4.18). Catalysed by 5-(carboxyamino)imidazole ribonucleotide synthase: P303_12355.
- 5-Carboxyamino-1-(5-phospho-D-ribosyl)imidazole <=> 1-(5-Phospho-D-ribosyl)-5-amino-4-imidazolecarboxylate (R07405, EC 5.4.99.18). Catalysed by 5-(carboxyamino)imidazole ribonucleotide mutase: P303_12350.
- 1-(5-Phospho-D-ribosyl)-5-amino-4-imidazolecarboxylate <=> 1-(5'-Phosphoribosyl)-5-amino-4-(N-succinocarboxamide)-imidazole. ATP + 1-(5-Phospho-D-ribosyl)-5-amino-4-imidazolecarboxylate + L-Aspartate <=> ADP + Orthophosphate + 1-(5'-Phosphoribosyl)-5-amino-4-(N-succinocarboxamide)-imidazole (R04591, EC 6.3.2.6). Catalysed by phosphoribosylaminoimidazole-succinocarboxamide synthase: P303_11060.
- 1-(5'-Phosphoribosyl)-5-amino-4-(N-succinocarboxamide)-imidazole <=> 1-(5'-Phosphoribosyl)-5-amino-4-imidazolecarboxamide. 1-(5'-Phosphoribosyl)-5-amino-4-(N-succinocarboxamide)-imidazole <=> Fumarate + 1-(5'-Phosphoribosyl)-5-amino-4-imidazolecarboxamide (R04559, EC 4.3.2.2). Catalysed by adenylosuccinate lyase: P303_03780.
- 1-(5'-Phosphoribosyl)-5-amino-4-imidazolecarboxamide <=> 1-(5'-Phosphoribosyl)-5-formamido-4-imidazolecarboxamide. 10-Formyltetrahydrofolate + 1-(5'-Phosphoribosyl)-5-amino-4-imidazolecarboxamide <=> Tetrahydrofolate + 1-(5'-Phosphoribosyl)-5-formamido-4-imidazolecarboxamide (R04560, EC 2.1.2.3). Catalysed by phosphoribosylaminoimidazolecarboxamide formyltransferase / IMP cyclohydrolase: purH.
- 2-Octaprenyl-6-methoxy-1,4-benzoquinone <=> 2-Octaprenyl-3-methyl-6-methoxy-1,4-benzoquinone. 2-Octaprenyl-6-methoxy-1,4-benzoquinone + S-Adenosyl-L-methionine <=> 2-Octaprenyl-3-methyl-6-methoxy-1,4-benzoquinone + S-Adenosyl-L-homocysteine (R04990). Catalysed by demethylmenaquinone methyltransferase / 2-methoxy-6-polyprenyl-1,4-benzoquinol methylase: ubiE.
- 2-Octaprenyl-3-methyl-5-hydroxy-6-methoxy-1,4-benzoquinone <=> Ubiquinone-8. 2-Octaprenyl-3-methyl-5-hydroxy-6-methoxy-1,4-benzoquinone + S-Adenosyl-L-methionine <=> Ubiquinone-8 + S-Adenosyl-L-homocysteine (R05614, EC 2.1.1.64). Catalysed by 2-polyprenyl-6-hydroxyphenyl methylase / 3-demethylubiquinone-9 3-methyltransferase: P303_07185.
- UDP-glucose <=> D-Glucose 1-phosphate. UTP + D-Glucose 1-phosphate <=> Diphosphate + UDP-glucose (R00289, EC 2.7.7.9). Catalysed by UTP--glucose-1-phosphate uridylyltransferase: P303_06990.
- Enzyme N6-(dihydrolipoyl)lysine + NAD+ <=> Enzyme N6-(lipoyl)lysine + NADH + H+ (R07618, EC 1.8.1.4). Catalysed by dihydrolipoyl dehydrogenase: P303_00805, P303_03750.

[Other genes on the map]
- P303_07045: apolipoprotein acyltransferase [K12251; EC 3.5.1.53]

[Modules complete in this genome]
- Valine/isoleucine biosynthesis, pyruvate => valine / 2-oxobutanoate => isoleucine (M00019)
- Shikimate pathway, phosphoenolpyruvate + erythrose-4P => chorismate (M00022)
- Tryptophan biosynthesis, chorismate => tryptophan (M00023)
- Phenylalanine biosynthesis, chorismate => phenylpyruvate => phenylalanine (M00024)
- Histidine biosynthesis, PRPP => histidine (M00026)
- Threonine biosynthesis, aspartate => homoserine => threonine (M00018)
- Leucine biosynthesis, 2-oxoisovalerate => 2-oxoisocaproate (M00432)
- Siroheme biosynthesis, glutamyl-tRNA => siroheme (M00846)
- dTDP-L-Rha biosynthesis, Glc-1P => dTDP-L-Rha (M00793)
